# Phenylalanine metabolism - Sphingorhabdus sp. M41
KEGG pathway sphg00360
Organism: Sphingorhabdus sp. M41 (Prokaryotes > Bacteria > Alphaproteobacteria > Sphingorhabdus)
Genes are placed on KEGG's reference pathway by orthology. The organism may not use every step.
Class: Metabolism > Amino acid metabolism

Reactions:
- trans-Cinnamate => cis-3-(3-Carboxyethenyl)-3,5-cyclohexadiene-1,2-diol. trans-Cinnamate + Oxygen + NADH + H+ <=> cis-3-(3-Carboxyethenyl)-3,5-cyclohexadiene-1,2-diol + NAD+ (R06783, EC 1.14.12.19). Catalysed by 3-phenylpropionate/trans-cinnamate dioxygenase ferredoxin reductase component: AZE99_06745; 3-phenylpropionate/trans-cinnamate dioxygenase ferredoxin component: AZE99_00970.
- 2-(1,2-Epoxy-1,2-dihydrophenyl)acetyl-CoA <=> 2-Oxepin-2(3H)-ylideneacetyl-CoA (R09837, EC 5.3.3.18). Catalysed by 2-(1,2-epoxy-1,2-dihydrophenyl)acetyl-CoA isomerase: AZE99_07720.
- 3-Oxo-5,6-dehydrosuberyl-CoA => 5-Carboxy-2-pentenoyl-CoA. 3-Oxo-5,6-dehydrosuberyl-CoA + CoA <=> 5-Carboxy-2-pentenoyl-CoA + Acetyl-CoA (R09839, EC 2.3.1.223). Catalysed by 2-(1,2-epoxy-1,2-dihydrophenyl)acetyl-CoA isomerase: AZE99_07720.
- 5-Carboxy-2-pentenoyl-CoA => (3S)-3-Hydroxyadipyl-CoA. 5-Carboxy-2-pentenoyl-CoA + H2O <=> (3S)-3-Hydroxyadipyl-CoA (R06942, EC 4.2.1.17). Catalysed by enoyl-CoA hydratase: AZE99_10510.
- Phenylpropanoate => cis-3-(Carboxy-ethyl)-3,5-cyclo-hexadiene-1,2-diol. Phenylpropanoate + Oxygen + NADH + H+ <=> cis-3-(Carboxy-ethyl)-3,5-cyclo-hexadiene-1,2-diol + NAD+ (R06782, EC 1.14.12.19). Catalysed by 3-phenylpropionate/trans-cinnamate dioxygenase ferredoxin reductase component: AZE99_06745; 3-phenylpropionate/trans-cinnamate dioxygenase ferredoxin component: AZE99_00970.
- Phenylpyruvate <=> L-Phenylalanine. L-Phenylalanine + 2-Oxoglutarate <=> Phenylpyruvate + L-Glutamate (R00694, EC 2.6.1.1, 2.6.1.9). Catalysed by aspartate aminotransferase: AZE99_12130; histidinol-phosphate aminotransferase: AZE99_15460.
- Phenylpyruvate => 2-Hydroxyphenylacetate. Phenylpyruvate + Oxygen <=> 2-Hydroxyphenylacetate + CO2 (R01372, EC 1.13.11.27). Catalysed by 4-hydroxyphenylpyruvate dioxygenase: AZE99_14475.
- Phenylacetaldehyde <=> Phenylacetic acid. Phenylacetaldehyde + NAD+ + H2O <=> Phenylacetic acid + NADH + H+ (R02536, EC 1.2.1.39). Catalysed by phenylacetaldehyde dehydrogenase: AZE99_12440, AZE99_12480, AZE99_04665.
- D-Phenylalanine <=> Phenylpyruvate. D-Phenylalanine + 2-Oxoglutarate <=> Phenylpyruvate + D-Glutamate (R01582, EC 2.6.1.21). Catalysed by D-alanine transaminase: AZE99_04885.
- L-Phenylalanine => 2-Phenylacetamide. L-Phenylalanine + Oxygen <=> 2-Phenylacetamide + CO2 (R00698, EC 1.11.1.21). Catalysed by catalase-peroxidase: AZE99_04455, AZE99_08305.
- L-Phenylalanine => L-Tyrosine. Tetrahydrobiopterin + L-Phenylalanine + Oxygen <=> Dihydrobiopterin + L-Tyrosine + H2O (R01795, EC 1.14.16.1). Catalysed by phenylalanine-4-hydroxylase: AZE99_08960.
